One subsystem of SRR9205708.asm1 (Gibbons-Lab/2021_microbiome_course_data), a genome-scale metabolic model of an organism or community that the file does not name: 7 reactions and 5 genes.
The model file names no subsystems; reactions are grouped by the subsystem or pathway that their identifiers have in BiGG, VMH, KEGG or MetaCyc, so a group may be only a fragment of its pathway.

reaction | equation | compartment | EC | gene rule | PMID
Aldehyde dehydrogenase  aminoacetaldehyde  NAD | Aminoacetaldehyde C2H5NO + H2O + Nicotinamide adenine dinucleotide -> Glycine + 2 H+ + Nicotinamide adenine dinucleotide - reduced | cytosol | - | - | -
Arabinose reductase | L-Arabinose + H+ + Nicotinamide adenine dinucleotide phosphate - reduced <-> L Arabinitol + Nicotinamide adenine dinucleotide phosphate | cytosol | 1.1.1.2, 1.1.1.21 | k141_91_15 | -
Galactarate dehydratase | D Galactarate -> 5 Dehydro 4 deoxy D glucarate + H2O | cytosol | 4.2.1.42 | k141_32_35 | -
5 dehydro 4 deoxyglucarate dehydratase | 5 Dehydro 4 deoxy D glucarate + H+ -> 2 5 Dioxopentanoate + CO2 + H2O | cytosol | - | - | -
Inositol catabolic reactions  lumped | 2-Inosose + ATP -> ADP + Dihydroxyacetone phosphate + 2 H+ + Malonate semialdehyde | cytosol | - | k141_158_7 | -
B phosphoglucomutase | Beta D glucose 6 phosphate <-> Beta D Glucose 1 phosphate | cytosol | 5.4.2.6 | k141_156_64 | -
Succinate dehydrogenase | Flavin adenine dinucleotide reduced [cytosol] + 2 H+ [extracellular space] + Menaquinone 7 [cytosol] -> Flavin adenine dinucleotide oxidized [cytosol] + 2 H+ [cytosol] + Menaquinol 7 [cytosol] | several | - | k141_99_177 | -

Subsystem: Carbohydrates and related molecules